Cardiolipin Biosynthesis CL(18:4(6Z,9Z,12Z,15Z)/18:4(6Z,9Z,12Z,15Z)/20:2(11Z,14Z)/18:4(6Z,9Z,12Z,15Z)) (SMP0660710)

Organism: Rattus norvegicus
Category: Metabolite Pathway / Metabolic

Description:
Cardiolipin (CL) is an important component of the inner mitochondrial membrane where it constitutes about 20% of the total lipid composition. It is essential for the optimal function of numerous enzymes that are involved in mitochondrial energy metabolism (Wikipedia). Cardiolipin biosynthesis occurs mainly in the mitochondria, but there also exists an alternative synthesis route for CDP-diacylglycerol that takes place in the endoplasmic reticulum. This second route may supplement this pathway. All membrane-localized enzymes are coloured dark green in the image. First, dihydroxyacetone phosphate (or glycerone phosphate) from glycolysis is used by the cytosolic enzyme glycerol-3-phosphate dehydrogenase [NAD(+)] to synthesize sn-glycerol 3-phosphate. Second, the mitochondrial outer membrane enzyme glycerol-3-phosphate acyltransferase esterifies an acyl-group to the sn-1 position of sn-glycerol 3-phosphate to form 1-acyl-sn-glycerol 3-phosphate (lysophosphatidic acid or LPA). Third, the enzyme 1-acyl-sn-glycerol-3-phosphate acyltransferase converts LPA into phosphatidic acid (PA or 1,2-diacyl-sn-glycerol 3-phosphate) by esterifying an acyl-group to the sn-2 position of the glycerol backbone. PA is then transferred to the inner mitochondrial membrane to continue cardiolipin synthesis. Fourth, magnesium-dependent phosphatidate cytidylyltransferase catalyzes the conversion of PA into CDP-diacylglycerol. Fifth, CDP-diacylglycerol--glycerol-3-phosphate 3-phosphatidyltransferase synthesizes phosphatidylglycerophosphate (PGP). Sixth, phosphatidylglycerophosphatase and protein-tyrosine phosphatase dephosphorylates PGP to form phosphatidylglycerol (PG). Last, cardiolipin synthase catalyzes the synthesis of cardiolipin by transferring a phosphatidyl group from a second CDP-diacylglycerol to PG. It requires a divalent metal cation cofactor.

References:
PMID 15057822, PMID 22673903, PMID 15489334, PMID 15632090